One subsystem of model_modified (SysBioChalmers/EnzymeConstrained_humanModels), a genome-scale metabolic model of Homo sapiens: 1962 reactions and 330 genes (part 1 of 10).

1. HMR_7300
   (alpha-D-mannosyl)7-beta-D-mannosyl-diacetylchitobiosyl-L-asparagine, isoform B (protein) [endoplasmic reticulum] => (alpha-D-mannosyl)7-beta-D-mannosyl-diacetylchitobiosyl-L-asparagine, isoform B (protein) [Golgi apparatus]

2. HMR_2412
   (4Z,7Z,10Z,13Z,16Z)-docosapentaenoyl-CoA [cytosol] <=> (4Z,7Z,10Z,13Z,16Z)-docosapentaenoyl-CoA [peroxisome]

3. HMR_3481
   phytanoyl-CoA [cytosol] <=> phytanoyl-CoA [peroxisome]
   Genes: SCP2

4. HMR_3517
   4(R),8-dimethyl-nonanoyl-CoA [cytosol] <=> 4(R),8-dimethyl-nonanoyl-CoA [peroxisome]

5. HMR_1619, EC 6.2.1.7
   3alpha,7alpha,12alpha-trihydroxy-5beta-cholestanate [cytosol] <=> 3alpha,7alpha,12alpha-trihydroxy-5beta-cholestanate [endoplasmic reticulum]
   Genes: SLC27A5 or SLC27A2
   Evidence: PMID 12543708

6. Cholate Coenzyme A Ligase, EC 6.2.1.7
   3alpha,7alpha,12alpha-trihydroxy-5beta-cholestanate [cytosol] <=> 3alpha,7alpha,12alpha-trihydroxy-5beta-cholestanate [mitochondria]
   Genes: SLC27A5 or SLC27A2
   Evidence: PMID 12543708

7. HMR_1622
   3alpha,7alpha,12alpha-trihydroxy-5beta-cholestanate [cytosol] + ATP [cytosol] + H2O [cytosol] => 3alpha,7alpha,12alpha-trihydroxy-5beta-cholestanate [peroxisome] + ADP [cytosol] + Pi [cytosol]
   Genes: ABCD3
   Evidence: PMID 17173541

8. 7Alpha-Hydroxycholest-4-En-3-One 12Alpha-Hydroxylase, EC 1.14.13.95
   25(R)THCA-CoA [cytosol] <=> 25(R)THCA-CoA [mitochondria]
   Genes: CYP8B1
   Evidence: PMID 12543708

9. HMR_1656
   choloyl-CoA [cytosol] <=> choloyl-CoA [peroxisome]
   Evidence: PMID 10884298, 6469982

10. Cholate Coenzyme A Ligase, EC 6.2.1.7
   cholate [peroxisome] => cholate [cytosol]
   Genes: SLC27A5 or SLC27A2
   Evidence: PMID 12543708

11. Cholate Coenzyme A Ligase, EC 6.2.1.7
   cholate [mitochondria] => cholate [cytosol]
   Genes: SLC27A5 or SLC27A2
   Evidence: PMID 12543708

12. HMR_1694, EC 2.3.1.176, 2.3.1.16
   3alpha,7alpha-dihydroxy-5beta-cholestanate [cytosol] <=> 3alpha,7alpha-dihydroxy-5beta-cholestanate [mitochondria]
   Genes: ACAA1 or HADHB or MYO5B or ACAA2
   Evidence: PMID 12543708

13. HMR_1695
   3alpha,7alpha-dihydroxy-5beta-cholestanate [cytosol] <=> 3alpha,7alpha-dihydroxy-5beta-cholestanate [endoplasmic reticulum]
   Evidence: PMID 12543708

14. HMR_1696
   3alpha,7alpha-dihydroxy-5beta-cholestanate [cytosol] + ATP [cytosol] + H2O [cytosol] => 3alpha,7alpha-dihydroxy-5beta-cholestanate [peroxisome] + ADP [cytosol] + Pi [cytosol]
   Genes: ABCD3
   Evidence: PMID 17173541

15. HMR_4271, EC 1.6.1.1, 1.6.1.2
   NADH [mitochondria] + NADP+ [mitochondria] + H+ [inner mitochondria] => H+ [mitochondria] + NAD+ [mitochondria] + NADPH [mitochondria]
   Genes: NNT
   Evidence: PMID 10216162, 12223207

16. HMR_0004
   1-acylglycerol-chylomicron pool [extracellular] => 1-acylglycerol-chylomicron pool [cytosol]

17. HMR_0006, EC 3.1.1.34, 3.1.1.23
   VLDL => 10385 TAG-VLDL pool + VLDL remnant  (extracellular)
   Genes: MGLL or ABHD12 or SDC1 or HSPG2 or ABHD6 or LPL or GPIHBP1

18. HMR_0007, EC 3.1.1.34
   H2O + TAG-VLDL pool => 1,2-diacylglycerol-VLDL pool + fatty acid-VLDL pool  (extracellular)
   Genes: LPL

19. Lipoprotein Lipase, EC 3.1.1.34
   1,2-diacylglycerol-VLDL pool + H2O => 1-acylglycerol-VLDL pool + fatty acid-VLDL pool  (extracellular)
   Genes: LPL

20. HMR_0009
   1-acylglycerol-VLDL pool [extracellular] => 1-acylglycerol-VLDL pool [cytosol]

21. HMR_5241
   VLDL remnant [extracellular] => VLDL remnant [lysosome]
   Genes: LDLR

22. HMR 0015
   NEFA blood pool in => 0.0048 (10Z)-heptadecenoic acid + 0.0016 (11Z,14Z)-eicosadienoic acid + 0.0016 (11Z,14Z,17Z)-eicosatrienoic acid + 0.0001 (13Z)-eicosenoic acid + 0.0001 (13Z)-octadecenoic acid + 0.0001 (13Z,16Z)-docosadienoic acid + 0.0001 (4Z,7Z,10Z,13Z,16Z)-DPA + 0.0001 (6Z,9Z)-octadecadienoic acid + 0.0001 (6Z,9Z,12Z,15Z,18Z)-TPA + 0.0001 (6Z,9Z,12Z,15Z,18Z,21Z)-THA + 0.0001 (7Z)-octadecenoic acid + 0.0001 (7Z)-tetradecenoic acid + 0.0001 (9E)-tetradecenoic acid + 0.0001 (9Z,12Z,15Z,18Z)-TTA + 0.0001 (9Z,12Z,15Z,18Z,21Z)-TPA + 0.0001 10,13,16,19-docosatetraenoic acid + 0.0001 10,13,16-docosatriynoic acid + 0.0001 12,15,18,21-tetracosatetraenoic acid + 0.0001 13,16,19-docosatrienoic acid + 0.0001 7-palmitoleic acid + 0.0001 8,11-eicosadienoic acid + 0.0001 9-eicosenoic acid + 0.0001 9-heptadecylenic acid + 0.0017 adrenic acid + 0.0137 arachidonate + 0.0007 behenic acid + 0.0005 cerotic acid + 0.0001 cis-cetoleic acid + 0.0002 cis-erucic acid + 0.0001 cis-gondoic acid + 0.0001 cis-vaccenic acid + 0.0046 DHA + 0.0025 dihomo-gamma-linolenate + 0.0019 DPA + 0.0011 eicosanoate + 0.0001 elaidate + 0.002 EPA + 0.0048 gamma-linolenate + 0.0001 henicosanoic acid + 0.0034 lauric acid + 0.0012 lignocerate + 0.071 linoleate + 0.0005 linolenate + 0.0056 margaric acid + 0.0005 mead acid + 0.0283 myristic acid + 0.0003 nervonic acid + 0.0001 nonadecylic acid + 0.3746 oleate + 0.0001 omega-3-arachidonic acid + 0.2949 palmitate + 0.0686 palmitolate + 0.003 pentadecylic acid + 0.0001 physeteric acid + 0.1031 stearate + 0.0001 stearidonic acid + 0.0002 tricosanoic acid + 0.0001 tridecylic acid + 0.0001 ximenic acid  (extracellular)

23. HMR 0240
   (10Z)-heptadecenoic acid [extracellular] => (10Z)-heptadecenoic acid [cytosol]
   Genes: SLC27A1 or SLC27A3 or FABP5 or SLC27A4 or FABP6

24. HMR 0428
   (11Z,14Z)-eicosadienoic acid [extracellular] => (11Z,14Z)-eicosadienoic acid [cytosol]
   Genes: SLC27A1 or SLC27A3 or FABP5 or SLC27A4 or FABP6

25. HMR 0380
   (11Z,14Z,17Z)-eicosatrienoic acid [extracellular] => (11Z,14Z,17Z)-eicosatrienoic acid [cytosol]
   Genes: SLC27A1 or SLC27A3 or FABP5 or SLC27A4 or FABP6

26. HMR 0288
   (13Z)-eicosenoic acid [extracellular] => (13Z)-eicosenoic acid [cytosol]
   Genes: SLC27A1 or SLC27A3 or FABP5 or SLC27A4 or FABP6

27. HMR 0254
   (13Z)-octadecenoic acid [extracellular] => (13Z)-octadecenoic acid [cytosol]
   Genes: SLC27A1 or SLC27A3 or FABP5 or SLC27A4 or FABP6

28. HMR 0432
   (13Z,16Z)-docosadienoic acid [extracellular] => (13Z,16Z)-docosadienoic acid [cytosol]
   Genes: SLC27A1 or SLC27A3 or FABP5 or SLC27A4 or FABP6

29. HMR_0424
   (4Z,7Z,10Z,13Z,16Z)-DPA [extracellular] => (4Z,7Z,10Z,13Z,16Z)-DPA [cytosol]
   Genes: SLC27A1 or SLC27A3 or FABP5 or SLC27A4 or FABP6

30. HMR_0274
   (6Z,9Z)-octadecadienoic acid [extracellular] => (6Z,9Z)-octadecadienoic acid [cytosol]
   Genes: SLC27A1 or SLC27A3 or FABP5 or SLC27A4 or FABP6

31. HMR_0420
   (6Z,9Z,12Z,15Z,18Z)-TPA [extracellular] => (6Z,9Z,12Z,15Z,18Z)-TPA [cytosol]
   Genes: SLC27A1 or SLC27A3 or FABP5 or SLC27A4 or FABP6

32. HMR_0372
   (6Z,9Z,12Z,15Z,18Z,21Z)-THA [extracellular] => (6Z,9Z,12Z,15Z,18Z,21Z)-THA [cytosol]
   Genes: SLC27A1 or SLC27A3 or FABP5 or SLC27A4 or FABP6

33. HMR 0270
   (7Z)-octadecenoic acid [extracellular] => (7Z)-octadecenoic acid [cytosol]
   Genes: SLC27A1 or SLC27A3 or FABP5 or SLC27A4 or FABP6

34. HMR 0203
   (7Z)-tetradecenoic acid [extracellular] => (7Z)-tetradecenoic acid [cytosol]
   Genes: SLC27A1 or SLC27A3 or FABP5 or SLC27A4 or FABP6

35. HMR_0199
   (9E)-tetradecenoic acid [extracellular] => (9E)-tetradecenoic acid [cytosol]
   Genes: SLC27A1 or SLC27A3 or FABP5 or SLC27A4 or FABP6

36. HMR_0416
   (9Z,12Z,15Z,18Z)-TTA [extracellular] => (9Z,12Z,15Z,18Z)-TTA [cytosol]
   Genes: SLC27A1 or SLC27A3 or FABP5 or SLC27A4 or FABP6

37. HMR_0368
   (9Z,12Z,15Z,18Z,21Z)-TPA [extracellular] => (9Z,12Z,15Z,18Z,21Z)-TPA [cytosol]
   Genes: SLC27A1 or SLC27A3 or FABP5 or SLC27A4 or FABP6

38. HMR 0388
   10,13,16,19-docosatetraenoic acid [extracellular] => 10,13,16,19-docosatetraenoic acid [cytosol]
   Genes: SLC27A1 or SLC27A3 or FABP5 or SLC27A4 or FABP6

39. HMR 0436
   10,13,16-docosatriynoic acid [extracellular] => 10,13,16-docosatriynoic acid [cytosol]
   Genes: SLC27A1 or SLC27A3 or FABP5 or SLC27A4 or FABP6

40. HMR 0392
   12,15,18,21-tetracosatetraenoic acid [extracellular] => 12,15,18,21-tetracosatetraenoic acid [cytosol]
   Genes: SLC27A1 or SLC27A3 or FABP5 or SLC27A4 or FABP6

41. HMR 0384
   13,16,19-docosatrienoic acid [extracellular] => 13,16,19-docosatrienoic acid [cytosol]
   Genes: SLC27A1 or SLC27A3 or FABP5 or SLC27A4 or FABP6

42. HMR 0232
   7-palmitoleic acid [extracellular] => 7-palmitoleic acid [cytosol]
   Genes: SLC27A1 or SLC27A3 or FABP5 or SLC27A4 or FABP6

43. HMR 0300
   8,11-eicosadienoic acid [extracellular] => 8,11-eicosadienoic acid [cytosol]
   Genes: SLC27A1 or SLC27A3 or FABP5 or SLC27A4 or FABP6

44. HMR 0296
   9-eicosenoic acid [extracellular] => 9-eicosenoic acid [cytosol]
   Genes: SLC27A1 or SLC27A3 or FABP5 or SLC27A4 or FABP6

45. HMR 0244
   9-heptadecylenic acid [extracellular] => 9-heptadecylenic acid [cytosol]
   Genes: SLC27A1 or SLC27A3 or FABP5 or SLC27A4 or FABP6

46. HMR_0412
   adrenic acid [extracellular] => adrenic acid [cytosol]
   Genes: SLC27A1 or SLC27A3 or FABP5 or SLC27A4 or FABP6

47. HMR_8944, EC 6.2.1.-
   adrenic acid [extracellular] + Na+ [extracellular] => adrenic acid [cytosol] + Na+ [cytosol]
   Genes: SLC27A1 or SLC27A3 or SLC27A4

48. HMR_0408
   arachidonate [extracellular] => arachidonate [cytosol]
   Genes: SLC27A1 or SLC27A3 or FABP5 or SLC27A4 or FABP6
   Evidence: PMID 12883891, 12856180, 11023036, 1554704, 18021224, 4553030, 793184, 8725559, 8781017, 12739169

49. ATP-Binding Cassette (ABC) Tcdb:3.A.1.203.3
   arachidonate [cytosol] + ATP [cytosol] + H2O [cytosol] => ADP [cytosol] + arachidonate [peroxisome] + H+ [cytosol] + Pi [cytosol]
   Genes: ABCD1
   Evidence: PMID 18619829

50. HMR_8943, EC 6.2.1.-
   arachidonate [extracellular] + Na+ [extracellular] => arachidonate [cytosol] + Na+ [cytosol]
   Genes: SLC27A1 or SLC27A3 or SLC27A4

51. Arachidonate (N-C18:1) Transport by FATP
   arachidonate [extracellular] + ATP [cytosol] + CoA [cytosol] => AMP [cytosol] + arachidonyl-CoA [cytosol] + PPi [cytosol]
   Genes: SLC27A1 or SLC27A4

52. HMR_3014
   arachidonyl-CoA [cytosol] + ATP [cytosol] + H2O [cytosol] => ADP [cytosol] + arachidonyl-CoA [peroxisome] + Pi [cytosol]
   Genes: IDH3G or ABCD1 or SLC6A8 or SSR4 or BCAP31
   Evidence: PMID 18619829

53. ATP-Binding Cassette (ABC) Tcdb:3.A.1.203.3
   arachidonyl-CoA [cytosol] + ATP [cytosol] + H2O [cytosol] => ADP [cytosol] + arachidonyl-CoA [peroxisome] + H+ [cytosol] + Pi [cytosol]
   Genes: ABCD1
   Evidence: PMID 18619829

54. HMR_0312
   behenic acid [extracellular] => behenic acid [cytosol]
   Genes: SLC27A1 or SLC27A3 or FABP5 or SLC27A4 or FABP6

55. HMR_0340
   cerotic acid [extracellular] => cerotic acid [cytosol]
   Genes: SLC27A1 or SLC27A3 or FABP5 or SLC27A4 or FABP6

56. HMR 0322
   cis-cetoleic acid [extracellular] => cis-cetoleic acid [cytosol]
   Genes: SLC27A1 or SLC27A3 or FABP5 or SLC27A4 or FABP6

57. HMR_0318
   cis-erucic acid [extracellular] => cis-erucic acid [cytosol]
   Genes: SLC27A1 or SLC27A3 or FABP5 or SLC27A4 or FABP6

58. HMR 0292
   cis-gondoic acid [extracellular] => cis-gondoic acid [cytosol]
   Genes: SLC27A1 or SLC27A3 or FABP5 or SLC27A4 or FABP6

59. Transport of 11-Cis-Eicosenoate, Active
   ATP [cytosol] + cis-gondoic acid [extracellular] + H2O [cytosol] => ADP [cytosol] + cis-gondoic acid [cytosol] + H+ [cytosol] + Pi [cytosol]
   Genes: SLC27A5 or SLC27A1 or SLC27A2 or SLC27A3 or SLC27A4
   Evidence: PMID 16868315, 17901542, 17495600

60. HMR_0258
   cis-vaccenic acid [extracellular] => cis-vaccenic acid [cytosol]
   Genes: SLC27A1 or SLC27A3 or FABP5 or SLC27A4 or FABP6

61. HMR_0376
   DHA [extracellular] => DHA [cytosol]
   Genes: SLC27A1 or SLC27A3 or FABP5 or SLC27A4 or FABP6

62. HMR_8945, EC 6.2.1.-
   DHA [extracellular] + Na+ [extracellular] => DHA [cytosol] + Na+ [cytosol]
   Genes: SLC27A1 or SLC27A3 or SLC27A4

63. HMR_0404
   dihomo-gamma-linolenate [extracellular] => dihomo-gamma-linolenate [cytosol]
   Genes: SLC27A1 or SLC27A3 or FABP5 or SLC27A4 or FABP6
   Evidence: PMID 12856180, 12883891, 11023036, 1554704, 18021224, 4553030, 793184, 8725559, 8781017, 12739169

64. HMR_0364
   DPA [extracellular] => DPA [cytosol]
   Genes: SLC27A1 or SLC27A3 or FABP5 or SLC27A4 or FABP6

65. HMR_0282
   eicosanoate [extracellular] => eicosanoate [cytosol]
   Genes: SLC27A1 or SLC27A3 or FABP5 or SLC27A4 or FABP6

66. HMR_8942, EC 6.2.1.-
   eicosanoate [extracellular] + Na+ [extracellular] => eicosanoate [cytosol] + Na+ [cytosol]
   Genes: SLC27A1 or SLC27A3 or SLC27A4

67. HMR_0266
   elaidate [extracellular] => elaidate [cytosol]
   Genes: SLC27A1 or SLC27A3 or FABP5 or SLC27A4 or FABP6
   Evidence: PMID 12856180, 12883891, 11023036, 1554704, 18021224, 4553030, 793184, 8725559, 8781017, 12739169

68. HMR_0360
   EPA [extracellular] => EPA [cytosol]
   Genes: SLC27A1 or SLC27A3 or FABP5 or SLC27A4 or FABP6

69. HMR_2575
   EPA [cytosol] <=> EPA [peroxisome]

70. HMR_2564
   EPA [cytosol] <=> EPA [nucleus]

71. Prostaglandin-Endoperoxide Synthase, EC 1.14.99.1
   EPA + H+ + NADPH + O2 => (18R)-HEPE + H2O + NADP+  (cytosol)
   Genes: PTGS1

72. Transport (ATP-Dependent) into Extracellular Space, EC 3.6.3.44
   (18R)-HEPE [cytosol] + ATP [cytosol] + H2O [cytosol] => ADP [cytosol] + H+ [cytosol] + Pi [cytosol] + (18R)-HEPE [extracellular]
   Genes: ABCC1 or ABCC4
   Evidence: PMID 18353444, 23945567

73. HMR_0400
   gamma-linolenate [extracellular] => gamma-linolenate [cytosol]
   Genes: SLC27A1 or SLC27A3 or FABP5 or SLC27A4 or FABP6
   Evidence: PMID 12883891, 12856180, 11023036, 1554704, 18021224, 4553030, 793184, 8725559, 8781017, 12739169

74. HMR 0308
   henicosanoic acid [extracellular] => henicosanoic acid [cytosol]
   Genes: SLC27A1 or SLC27A3 or FABP5 or SLC27A4 or FABP6

75. HMR_0187
   lauric acid [extracellular] => lauric acid [cytosol]
   Genes: SLC27A1 or SLC27A3 or FABP5 or SLC27A4 or FABP6
   Evidence: PMID 12856180, 12883891, 11023036, 1554704, 18021224, 4553030, 793184, 8725559, 8781017, 12739169

76. HMR_0190
   ATP [cytosol] + H2O [cytosol] + lauric acid [cytosol] => ADP [cytosol] + lauric acid [extracellular] + Pi [cytosol]
   Genes: CA9 or NAE1 or AP1G1 or CA13
   Evidence: PMID 16858612

77. HMR_0330
   lignocerate [extracellular] => lignocerate [cytosol]
   Genes: SLC27A1 or SLC27A3 or FABP5 or SLC27A4 or FABP6
   Evidence: PMID 12856180, 12883891, 11023036, 1554704, 18021224, 4553030, 793184, 8725559, 8781017, 12739169

78. HMR_8946, EC 6.2.1.-
   lignocerate [extracellular] + Na+ [extracellular] => lignocerate [cytosol] + Na+ [cytosol]
   Genes: SLC27A1 or SLC27A3 or SLC27A4

79. Lignocerate Transport by FATP
   ATP [cytosol] + CoA [cytosol] + lignocerate [extracellular] => AMP [cytosol] + PPi [cytosol] + tetracosanoyl-CoA [cytosol]
   Genes: SLC27A1 or SLC27A2

80. HMR_3019
   tetracosanoyl-CoA [cytosol] <=> tetracosanoyl-CoA [peroxisome]
   Genes: ABCD1

81. HMR_0396
   linoleate [extracellular] => linoleate [cytosol]
   Genes: SLC27A1 or SLC27A3 or FABP5 or SLC27A4 or FABP6
   Evidence: PMID 12883891, 12856180, 11023036, 1554704, 18021224, 4553030, 793184, 8725559, 8781017, 12739169

82. HMR 0019
   cholesterol-ester pool [extracellular] => cholesterol-ester pool [lysosome]
   Genes: SCARB1

83. HMR 0164
   valeric acid [extracellular] <=> valeric acid [cytosol]
   Genes: SLC27A1 or SLC27A3 or FABP5 or SLC27A4 or FABP6

84. HMR 0167
   hexanoic acid [extracellular] <=> hexanoic acid [cytosol]
   Genes: SLC27A1 or SLC27A3 or FABP5 or SLC27A4 or FABP6

85. HMR 0170
   heptylic acid [extracellular] <=> heptylic acid [cytosol]
   Genes: SLC27A1 or SLC27A3 or FABP5 or SLC27A4 or FABP6

86. HMR_0173
   octanoic acid [extracellular] <=> octanoic acid [cytosol]
   Genes: SLC27A1 or SLC27A3 or FABP5 or SLC27A4 or FABP6

87. HMR 0176
   nonanoic acid [extracellular] <=> nonanoic acid [cytosol]
   Genes: SLC27A1 or SLC27A3 or FABP5 or SLC27A4 or FABP6

88. HMR_0179
   decanoic acid [extracellular] <=> decanoic acid [cytosol]
   Genes: SLC27A1 or SLC27A3 or FABP5 or SLC27A4 or FABP6
   Evidence: PMID 12856180, 12883891, 11023036, 1554704, 18021224, 4553030, 793184, 8725559, 8781017, 12739169

89. HMR 0183
   undecylic acid [extracellular] <=> undecylic acid [cytosol]
   Genes: SLC27A1 or SLC27A3 or FABP5 or SLC27A4 or FABP6

90. HMR_0440
   phytanic acid [extracellular] => phytanic acid [cytosol]

91. HMR 0770
   glucosylceramide pool [cytosol] <=> glucosylceramide pool [extracellular]
   Genes: GLTP

92. HMR_1082
   leukotriene C4 [cytosol] => leukotriene C4 [extracellular]
   Genes: ABCC1
   Evidence: PMID 2753893, 10064732

93. HMR_1911
   ATP [cytosol] + cholesterol [cytosol] + H2O [cytosol] => ADP [cytosol] + cholesterol [extracellular] + Pi [cytosol]
   Genes: ABCG1
   Evidence: PMID 12663868, 16622704, 17404808

94. HMR_3858
   D-lactate [extracellular] + H+ [extracellular] => D-lactate [cytosol] + H+ [cytosol]
   Genes: SLC16A6 or SLC16A7 or SLC16A3 or SLC16A1

95. HMR_8513
   D-lactate [cytosol] + H+ [cytosol] <=> D-lactate [mitochondria] + H+ [mitochondria]
   Genes: SLC16A1

96. HMR_3959
   O2- [cytosol] <=> O2- [extracellular]

97. HMR_4321
   fructose [cytosol] <=> fructose [extracellular]
   Genes: SLC2A11 or SLC2A8 or SLC2A5
   Evidence: PMID 12750891

98. HMR_4721
   Na+ [extracellular] + pantothenate [extracellular] => Na+ [cytosol] + pantothenate [cytosol]
   Genes: SLC5A6
   Evidence: PMID 10334869, 12603856, 17024033, 9516450

99. HMR_4847
   adenine [cytosol] <=> adenine [extracellular]
   Genes: SLC29A2
   Evidence: PMID 12838422, 168203, 3728675, 8438778, 12006583, 14747464, 16595656, 17187757, 17279066, 6778226, 7479738, 7419607, 1260500

100. HMR_4848
   hypoxanthine [cytosol] <=> hypoxanthine [extracellular]
   Genes: SLC29A2
   Evidence: PMID 12838422, 168203, 3728675, 8438778, 12006583, 14747464, 16595656, 17187757, 17279066, 6778226, 7479738, 7419607, 1260500

101. HMR_4858
   galactose [cytosol] <=> galactose [extracellular]
   Genes: SLC2A3 or SLC2A1 or SLC2A8
   Evidence: PMID 11780753, 11882499, 12750891, 16669350, 1701966, 3399500

102. HMR_4873
   NH3 [cytosol] <=> NH3 [extracellular]
   Genes: RHAG
   Evidence: PMID 3888072

103. HMR_4882
   uracil [cytosol] <=> uracil [extracellular]
   Genes: SLC29A2
   Evidence: PMID 12838422, 168203, 3728675, 8438778, 12006583, 14747464, 16595656, 17187757, 17279066, 6778226, 7479738, 7419607, 1260500

104. HMR_4885
   H2O [cytosol] <=> H2O [extracellular]
   Genes: AQP3 or AQP7B
   Evidence: PMID 3888072, 4684694

105. HMR_4896
   O2 [cytosol] <=> O2 [extracellular]

106. HMR_4911
   3 Na+ [extracellular] + 2 Pi [extracellular] => 3 Na+ [cytosol] + 2 Pi [cytosol]
   Genes: SLC20A1 or SLC20A2

107. HMR_4912
   2 Na+ [extracellular] + Pi [extracellular] => 2 Na+ [cytosol] + Pi [cytosol]
   Genes: SLC20A1 or SLC20A2

108. HMR_4919
   CO2 [cytosol] <=> CO2 [extracellular]
   Evidence: PMID 3888072, 911815

109. HMR_4947
   UTP [cytosol] <=> UTP [extracellular]
   Evidence: PMID 179827, 9305892

110. HMR_4954
   choline [cytosol] <=> choline [extracellular]
   Genes: SLC44A1 or SLC44A2 or SLC44A5 or SLC44A3 or SLC22A5
   Evidence: PMID 16636297, 18632827, 8707261

111. HMR_4980
   thymine [cytosol] <=> thymine [extracellular]
   Genes: SLC29A2
   Evidence: PMID 12838422, 168203, 3728675, 8438778, 12006583, 14747464, 16595656, 17187757, 17279066, 6778226, 7479738, 7419607, 1260500

112. HMR_4985
   guanine [cytosol] <=> guanine [extracellular]
   Genes: SLC29A2
   Evidence: PMID 12838422, 168203, 3728675, 8438778, 12006583, 14747464, 16595656, 17187757, 17279066, 6778226, 7479738, 7419607, 1260500

113. HMR_4994
   spermidine [cytosol] <=> spermidine [extracellular]
   Genes: SLC22A1
   Evidence: PMID 1526979

114. HMR_4996
   glucosamine [extracellular] => glucosamine [cytosol]
   Genes: SLC2A1
   Evidence: PMID 12750891

115. HMR_4999
   histamine [cytosol] <=> histamine [extracellular]
   Genes: SLC22A1
   Evidence: PMID 12883891

116. HMR_5000
   ethanol [cytosol] <=> ethanol [extracellular]

117. HMR_5003
   cytidine [cytosol] <=> cytidine [extracellular]
   Genes: SLC29A1 or SLC29A2
   Evidence: PMID 12838422, 12006583, 14747464, 16595656, 17187757, 17279066, 7479738

118. HMR_5008
   deoxyuridine [cytosol] <=> deoxyuridine [extracellular]
   Genes: SLC29A1 or SLC29A2
   Evidence: PMID 12838422, 12006583, 14747464, 16595656, 17187757, 17279066, 7479738

119. HMR_5010
   pyridoxamine [cytosol] <=> pyridoxamine [extracellular]
   Evidence: PMID 14977409

120. HMR_5013
   spermine [cytosol] <=> spermine [extracellular]
   Genes: SLC22A1
   Evidence: PMID 1526979

121. HMR_5021
   ascorbate [extracellular] + Na+ [extracellular] => ascorbate [cytosol] + Na+ [cytosol]
   Genes: SLC23A2 or SLC23A1
   Evidence: PMID 14977409

122. HMR_5029
   glucose [cytosol] <=> glucose [extracellular]
   Genes: SLC2A3 or SLC2A1 or SLC2A11 or SLC2A8 or SLC2A5 or SLC2A12 or SLC2A6
   Evidence: PMID 11780753, 11780754, 11882499, 16314530, 16669350, 9770484

123. HMR_5034
   thymidine [cytosol] <=> thymidine [extracellular]
   Genes: SLC29A1 or SLC29A2
   Evidence: PMID 12838422, 12006583, 14747464, 16595656, 17187757, 17279066, 7479738

124. HMR_5035
   uridine [cytosol] <=> uridine [extracellular]
   Genes: SLC29A1 or SLC29A2
   Evidence: PMID 12838422, 12006583, 14747464, 16595656, 17187757, 17279066, 7479738

125. HMR_5206
   apoA1 [cytosol] <=> apoA1 [extracellular]
   Evidence: PMID 15976321, 16680030

126. HMR_5204
   apoA1 [extracellular] => apoA1 [lysosome]
   Evidence: PMID 12006608

127. HMR_5237
   LDL remnant [extracellular] => LDL remnant [lysosome]

128. HMR_5246
   chylomicron remnant [extracellular] => chylomicron remnant [lysosome]
   Genes: LDLR

129. HMR_5296
   methanol [cytosol] <=> methanol [extracellular]

130. HMR_5303
   ATP [cytosol] <=> ATP [extracellular]
   Evidence: PMID 10913128, 11147574, 11557556, 12269403, 14613890, 15210701, 15958381, 17124168, 179827, 18697206, 3031070, 3244197, 9305892

131. HMR_5328
   aspartate [extracellular] + Na+ [extracellular] => aspartate [cytosol] + Na+ [cytosol]
   Genes: SLC25A20
   Evidence: PMID 10823827

132. HMR_3863
   3-sulfinoalanine [cytosol] + aspartate [mitochondria] <=> 3-sulfinoalanine [mitochondria] + aspartate [cytosol]
   Genes: SLC25A13 or SLC25A12

133. HMR 3864
   3-sulfinoalanine [mitochondria] + glutamate [cytosol] + H+ [inner mitochondria] => 3-sulfinoalanine [cytosol] + glutamate [mitochondria] + H+ [mitochondria]
   Genes: SLC25A13 or SLC25A12

134. HMR_5413
   H+ [extracellular] + Pi [extracellular] => H+ [cytosol] + Pi [cytosol]
   Genes: SLC20A1 or SLC20A2

135. HMR_5430
   H+ [cytosol] + Na+ [extracellular] => H+ [extracellular] + Na+ [cytosol]
   Genes: SLC9A1 or SLC9A5 or SLC9A9

136. HMR_5443
   ATP [cytosol] + glutathionyl-leukotriene C4 [cytosol] + H2O [cytosol] => ADP [cytosol] + glutathionyl-leukotriene C4 [extracellular] + Pi [cytosol]
   Genes: ABCC5

137. HMR_6086
   glutathionyl-leukotriene C4 [cytosol] + HCO3- [cytosol] + sulfoglycolithocholate [extracellular] <=> glutathionyl-leukotriene C4 [extracellular] + HCO3- [extracellular] + sulfoglycolithocholate [cytosol]
   Genes: SLCO1A2 and SLCO1B3
   Evidence: PMID 11076394, 11076396, 14579113

138. HMR_6111
   glutathionyl-leukotriene C4 [cytosol] + HCO3- [cytosol] + thyroxine [extracellular] <=> glutathionyl-leukotriene C4 [extracellular] + HCO3- [extracellular] + thyroxine [cytosol]
   Genes: SLCO1A2 and SLCO1B3
   Evidence: PMID 14579113, 11076396

139. HMR_6116
   HCO3- [cytosol] + S-glutathionyl-ethacrynic acid [cytosol] + triiodothyronine [extracellular] <=> HCO3- [extracellular] + S-glutathionyl-ethacrynic acid [extracellular] + triiodothyronine [cytosol]
   Genes: SLCO1A2 and SLCO1B3
   Evidence: PMID 14579113, 11076396

140. HMR_6131
   estrone 3-sulfate [extracellular] + HCO3- [cytosol] + S-glutathionyl-2-4-dinitrobenzene [cytosol] <=> estrone 3-sulfate [cytosol] + HCO3- [extracellular] + S-glutathionyl-2-4-dinitrobenzene [extracellular]
   Genes: SLCO1B1
   Evidence: PMID 14579113, 11076396

141. HMR 7944
   estrone 3-sulfate [cytosol] <=> estrone 3-sulfate [endoplasmic reticulum]

142. Transport of Deoxycholate, Antiport with Bicarbonate
   3alpha,12alpha-dihydroxy-5beta-cholanate [cytosol] + HCO3- [extracellular] <=> HCO3- [cytosol] + 3alpha,12alpha-dihydroxy-5beta-cholanate [extracellular]
   Evidence: PMID 9334206

143. HMR_1878
   HCO3- [cytosol] + taurocholate [extracellular] => HCO3- [extracellular] + taurocholate [cytosol]
   Genes: SLCO4A1

144. 12-Dehydrocholic acid transport via bicarbonate countertransport
   HCO3- [cytosol] + 12-Dehydrocholic acid; 12-Oxodeoxycholic acid; 12oxo-3alpha,7alpha-Dihydroxy-5beta-cholan-24-oic acid [extracellular] <=> HCO3- [extracellular] + 12-Dehydrocholic acid; 12-Oxodeoxycholic acid; 12oxo-3alpha,7alpha-Dihydroxy-5beta-cholan-24-oic acid [cytosol]
   Genes: SLC51A
   Evidence: PMID 25210150, 26579438

145. 12-Dehydrocholic acid ABC bile acid transporter
   ATP [cytosol] + H2O [cytosol] + 12-Dehydrocholic acid; 12-Oxodeoxycholic acid; 12oxo-3alpha,7alpha-Dihydroxy-5beta-cholan-24-oic acid [cytosol] => ADP [cytosol] + H+ [cytosol] + Pi [cytosol] + 12-Dehydrocholic acid; 12-Oxodeoxycholic acid; 12oxo-3alpha,7alpha-Dihydroxy-5beta-cholan-24-oic acid [extracellular]
   Genes: ABCC4
   Evidence: PMID 25210150, 26579438, 23506869

146. 3-Dehydrochenodeoxycholic acid transport via bicarbonate countertransport
   HCO3- [cytosol] + 3-Dehydrochenodeoxychollyc acid; 7oxo-3alpha-hydroxy-5beta-cholan-24-oic acid [extracellular] <=> HCO3- [extracellular] + 3-Dehydrochenodeoxychollyc acid; 7oxo-3alpha-hydroxy-5beta-cholan-24-oic acid [cytosol]
   Genes: SLC51A
   Evidence: PMID 25210150, 26579438

147. 3-Dehydrochenodeoxycholic acid ABC bile acid transporter
   ATP [cytosol] + H2O [cytosol] + 3-Dehydrochenodeoxychollyc acid; 7oxo-3alpha-hydroxy-5beta-cholan-24-oic acid [cytosol] => ADP [cytosol] + H+ [cytosol] + Pi [cytosol] + 3-Dehydrochenodeoxychollyc acid; 7oxo-3alpha-hydroxy-5beta-cholan-24-oic acid [extracellular]
   Genes: ABCC4
   Evidence: PMID 25210150, 26579438, 23506869

148. 3-Dehydrocholic acid  transport via bicarbonate countertransport
   HCO3- [cytosol] + 3-Dehydrocholic acid; 3oxo-7alpha,12alpha-Dihydroxy-5beta-cholan-24-oic acid [extracellular] <=> HCO3- [extracellular] + 3-Dehydrocholic acid; 3oxo-7alpha,12alpha-Dihydroxy-5beta-cholan-24-oic acid [cytosol]
   Genes: SLC51A
   Evidence: PMID 25210150, 26579438

149. 3-Dehydrocholic acid  ABC bile acid transporter
   ATP [cytosol] + H2O [cytosol] + 3-Dehydrocholic acid; 3oxo-7alpha,12alpha-Dihydroxy-5beta-cholan-24-oic acid [cytosol] => ADP [cytosol] + H+ [cytosol] + Pi [cytosol] + 3-Dehydrocholic acid; 3oxo-7alpha,12alpha-Dihydroxy-5beta-cholan-24-oic acid [extracellular]
   Genes: ABCC4
   Evidence: PMID 25210150, 26579438, 23506869

150. 7-Dehydrochenodeoxycholic acid transport via bicarbonate countertransport
   HCO3- [cytosol] + 7-Dehydrochenodeoxycholic acid; 7oxo-3alpha-hydroxy-5beta-cholan-24-oic acid [extracellular] <=> HCO3- [extracellular] + 7-Dehydrochenodeoxycholic acid; 7oxo-3alpha-hydroxy-5beta-cholan-24-oic acid [cytosol]
   Genes: SLC51A
   Evidence: PMID 25210150, 26579438

151. 7-Dehydrochenodeoxycholic acid ABC bile acid transporter
   ATP [cytosol] + H2O [cytosol] + 7-Dehydrochenodeoxycholic acid; 7oxo-3alpha-hydroxy-5beta-cholan-24-oic acid [cytosol] => ADP [cytosol] + H+ [cytosol] + Pi [cytosol] + 7-Dehydrochenodeoxycholic acid; 7oxo-3alpha-hydroxy-5beta-cholan-24-oic acid [extracellular]
   Genes: ABCC4
   Evidence: PMID 25210150, 26579438, 23506869

152. 7-Dehydrocholic acid transport via bicarbonate countertransport
   HCO3- [cytosol] + 7-Dehydrocholic acid; 7-Oxodeoxycholic acid; 7oxo-3alpha,12alpha-Dihydroxy-5beta-cholan-24-oic acid [extracellular] <=> HCO3- [extracellular] + 7-Dehydrocholic acid; 7-Oxodeoxycholic acid; 7oxo-3alpha,12alpha-Dihydroxy-5beta-cholan-24-oic acid [cytosol]
   Genes: SLC51A
   Evidence: PMID 25210150, 26579438

153. 7-Dehydrocholic acid ABC bile acid transporter
   ATP [cytosol] + H2O [cytosol] + 7-Dehydrocholic acid; 7-Oxodeoxycholic acid; 7oxo-3alpha,12alpha-Dihydroxy-5beta-cholan-24-oic acid [cytosol] => ADP [cytosol] + H+ [cytosol] + Pi [cytosol] + 7-Dehydrocholic acid; 7-Oxodeoxycholic acid; 7oxo-3alpha,12alpha-Dihydroxy-5beta-cholan-24-oic acid [extracellular]
   Genes: ABCC4
   Evidence: PMID 25210150, 26579438, 23506869

154. Cholic acid 3-sulfate transport via bicarbonate countertransport
   HCO3- [cytosol] + Cholic acid 3-sulfate [extracellular] <=> HCO3- [extracellular] + Cholic acid 3-sulfate [cytosol]
   Genes: SLCO1B3
   Evidence: PMID 19131563

155. Cholic acid 3-sulfate ABC bile acid transporter
   ATP [cytosol] + H2O [cytosol] + Cholic acid 3-sulfate [cytosol] => ADP [cytosol] + H+ [cytosol] + Pi [cytosol] + Cholic acid 3-sulfate [extracellular]
   Genes: ABCG2 or ABCC4
   Evidence: PMID 19131563, 25210150

156. Coprostanol transport via bicarbonate countertransport
   HCO3- [cytosol] + Coprostanol [extracellular] <=> HCO3- [extracellular] + Coprostanol [cytosol]
   Genes: SLC51A
   Evidence: PMID 25210150, 26579438

157. Coprostanol ABC bile acid transporter
   ATP [cytosol] + H2O [cytosol] + Coprostanol [cytosol] => ADP [cytosol] + H+ [cytosol] + Pi [cytosol] + Coprostanol [extracellular]
   Genes: ABCC4
   Evidence: PMID 25210150, 26579438, 23506869

158. Deoxycholic acid 3-sulfate transport via bicarbonate countertransport
   HCO3- [cytosol] + Deoxycholic acid 3-sulfate [extracellular] <=> HCO3- [extracellular] + Deoxycholic acid 3-sulfate [cytosol]
   Genes: SLCO1B3
   Evidence: PMID 19131563

159. Deoxycholic acid 3-sulfate ABC bile acid transporter
   ATP [cytosol] + H2O [cytosol] + Deoxycholic acid 3-sulfate [cytosol] => ADP [cytosol] + H+ [cytosol] + Pi [cytosol] + Deoxycholic acid 3-sulfate [extracellular]
   Genes: ABCG2 or ABCC4
   Evidence: PMID 19131563, 25210150

160. Glycocholic acid 3-sulfate transport via bicarbonate countertransport
   HCO3- [cytosol] + Glycocholic acid 3-sulfate [extracellular] <=> HCO3- [extracellular] + Glycocholic acid 3-sulfate [cytosol]
   Genes: SLCO1B3
   Evidence: PMID 19131563

161. Glycocholic acid 3-sulfate ABC bile acid transporter
   ATP [cytosol] + H2O [cytosol] + Glycocholic acid 3-sulfate [cytosol] => ADP [cytosol] + H+ [cytosol] + Pi [cytosol] + Glycocholic acid 3-sulfate [extracellular]
   Genes: ABCG2 or ABCC4
   Evidence: PMID 19131563, 25210150

162. Glycochenodeoxycholic acid 3-sulfate via bicarbonate countertransport
   HCO3- [cytosol] + Glycochenodeoxycholic acid 3-sulfate [extracellular] <=> HCO3- [extracellular] + Glycochenodeoxycholic acid 3-sulfate [cytosol]
   Genes: SLCO1B3
   Evidence: PMID 19131563

163. Glycochenodeoxycholic acid 3-sulfate ABC bile acid transporter
   ATP [cytosol] + H2O [cytosol] + Glycochenodeoxycholic acid 3-sulfate [cytosol] => ADP [cytosol] + H+ [cytosol] + Pi [cytosol] + Glycochenodeoxycholic acid 3-sulfate [extracellular]
   Genes: ABCG2 or ABCC4
   Evidence: PMID 19131563, 25210150

164. Glycodeoxycholic acid 3-sulfate via bicarbonate countertransport
   HCO3- [cytosol] + Glycodeoxycholic acid 3-sulfate [extracellular] <=> HCO3- [extracellular] + Glycodeoxycholic acid 3-sulfate [cytosol]
   Genes: SLCO1B3
   Evidence: PMID 19131563

165. Glycodeoxycholic acid 3-sulfate ABC bile acid transporter
   ATP [cytosol] + H2O [cytosol] + Glycodeoxycholic acid 3-sulfate [cytosol] => ADP [cytosol] + H+ [cytosol] + Pi [cytosol] + Glycodeoxycholic acid 3-sulfate [extracellular]
   Genes: ABCG2 or ABCC4
   Evidence: PMID 19131563, 25210150

166. Glycoursodeoxycholic acid 3-sulfate via bicarbonate countertransport
   HCO3- [cytosol] + Glycoursodeoxycholic acid 3-sulfate [extracellular] <=> HCO3- [extracellular] + Glycoursodeoxycholic acid 3-sulfate [cytosol]
   Genes: SLCO1B3
   Evidence: PMID 19131563

167. Glycoursodeoxycholic acid 3-sulfate ABC bile acid transporter
   ATP [cytosol] + H2O [cytosol] + Glycoursodeoxycholic acid 3-sulfate [cytosol] => ADP [cytosol] + H+ [cytosol] + Pi [cytosol] + Glycoursodeoxycholic acid 3-sulfate [extracellular]
   Genes: ABCG2 or ABCC4
   Evidence: PMID 19131563, 25210150

168. hyocholic acid transport via bicarbonate countertransport
   HCO3- [cytosol] + Hyocholic acid; gamma-Muricholate [extracellular] <=> HCO3- [extracellular] + Hyocholic acid; gamma-Muricholate [cytosol]
   Genes: SLC51A
   Evidence: PMID 25210150, 26579438

169. Isochenodeoxycholic acid transport via bicarbonate countertransport
   HCO3- [cytosol] + Isochenodeoxycholic acid; 3beta,7alpha-Dihydroxy-5beta-cholanic acid [extracellular] <=> HCO3- [extracellular] + Isochenodeoxycholic acid; 3beta,7alpha-Dihydroxy-5beta-cholanic acid [cytosol]
   Genes: SLC51A
   Evidence: PMID 25210150, 26579438

170. Isochenodeoxycholic acid ABC bile acid transporter
   ATP [cytosol] + H2O [cytosol] + Isochenodeoxycholic acid; 3beta,7alpha-Dihydroxy-5beta-cholanic acid [cytosol] => ADP [cytosol] + H+ [cytosol] + Pi [cytosol] + Isochenodeoxycholic acid; 3beta,7alpha-Dihydroxy-5beta-cholanic acid [extracellular]
   Genes: ABCC4
   Evidence: PMID 25210150, 26579438, 23506869

171. Isocholic acid transport via bicarbonate countertransport
   HCO3- [cytosol] + Isochenodeoxycholic acid; 3beta,7alpha,12alpha-Trihydroxy-5beta-cholanic acid [extracellular] <=> HCO3- [extracellular] + Isochenodeoxycholic acid; 3beta,7alpha,12alpha-Trihydroxy-5beta-cholanic acid [cytosol]
   Genes: SLC51A
   Evidence: PMID 25210150, 26579438

172. Isocholic acid ABC bile acid transporter
   ATP [cytosol] + H2O [cytosol] + Isochenodeoxycholic acid; 3beta,7alpha,12alpha-Trihydroxy-5beta-cholanic acid [cytosol] => ADP [cytosol] + H+ [cytosol] + Pi [cytosol] + Isochenodeoxycholic acid; 3beta,7alpha,12alpha-Trihydroxy-5beta-cholanic acid [extracellular]
   Genes: ABCC4
   Evidence: PMID 25210150, 26579438, 23506869

173. Lithocholic acid 3-sulfate transport via bicarbonate countertransport
   HCO3- [cytosol] + Lithocholic acid 3-sulfate [extracellular] <=> HCO3- [extracellular] + Lithocholic acid 3-sulfate [cytosol]
   Genes: SLCO1B3
   Evidence: PMID 19131563

174. Lithocholic acid 3-sulfate ABC bile acid transporter
   ATP [cytosol] + H2O [cytosol] + Lithocholic acid 3-sulfate [cytosol] => ADP [cytosol] + H+ [cytosol] + Pi [cytosol] + Lithocholic acid 3-sulfate [extracellular]
   Genes: ABCG2 or ABCC4
   Evidence: PMID 19131563, 25210150

175. Taurocholic acid 3-sulfate transport via bicarbonate countertransport
   HCO3- [cytosol] + Taurocholic acid 3-sulfate [extracellular] <=> HCO3- [extracellular] + Taurocholic acid 3-sulfate [cytosol]
   Genes: SLCO1B3
   Evidence: PMID 19131563

176. Taurochenodeoxycholic acid 3-sulfate transport via bicarbonate countertransport
   HCO3- [cytosol] + Taurochenodeoxycholic acid 3-sulfate [extracellular] <=> HCO3- [extracellular] + Taurochenodeoxycholic acid 3-sulfate [cytosol]
   Genes: SLCO1B3
   Evidence: PMID 19131563

177. Taurodeoxycholic acid 3-sulfate transport via bicarbonate countertransport
   HCO3- [cytosol] + Taurodeoxycholic acid 3-sulfate [extracellular] <=> HCO3- [extracellular] + Taurodeoxycholic acid 3-sulfate [cytosol]
   Genes: SLCO1B3
   Evidence: PMID 19131563

178. Tauroursodeoxycholic acid 3-sulfate transport via bicarbonate countertransport
   HCO3- [cytosol] + Tauroursodeoxycholic acid 3-sulfate [extracellular] <=> HCO3- [extracellular] + Tauroursodeoxycholic acid 3-sulfate [cytosol]
   Genes: SLCO1B3
   Evidence: PMID 19131563

179. Ursocholic acid transport via bicarbonate countertransport
   HCO3- [cytosol] + Ursocholic acid; 3alpha,7beta,12alpha-Trihydroxy-5beta-cholan-24-oic acid; 3alpha,7beta,12alpha-Trihydroxy-5beta-cholanic acid; 7beta-Hydroxyisocholic acid; 7-Epicholic acid [extracellular] <=> HCO3- [extracellular] + Ursocholic acid; 3alpha,7beta,12alpha-Trihydroxy-5beta-cholan-24-oic acid; 3alpha,7beta,12alpha-Trihydroxy-5beta-cholanic acid; 7beta-Hydroxyisocholic acid; 7-Epicholic acid [cytosol]
   Genes: SLC51A
   Evidence: PMID 25210150, 26579438

180. Ursodeoxycholic acid 3-sulfate transport via bicarbonate countertransport
   HCO3- [cytosol] + Ursodeoxycholic acid 3-sulfate [extracellular] <=> HCO3- [extracellular] + Ursodeoxycholic acid 3-sulfate [cytosol]
   Genes: SLCO1B3
   Evidence: PMID 19131563

181. Ursodeoxycholic acid transport via bicarbonate countertransport
   HCO3- [cytosol] + ursodeoxycholate [extracellular] <=> HCO3- [extracellular] + ursodeoxycholate [cytosol]
   Genes: SLC51A
   Evidence: PMID 25210150, 26579438

182. Transport of Bile Acid, Ursodeoxycholate, Active Transport
   ATP [cytosol] + H2O [cytosol] + ursodeoxycholate [cytosol] => ADP [cytosol] + H+ [cytosol] + Pi [cytosol] + ursodeoxycholate [extracellular]
   Genes: ABCC4
   Evidence: PMID 19498215

Subsystem: Transport reactions